KBase model GCF_000015025.1: Galactose metabolism
Organism: Acidothermus cellulolyticus 11B
4 reactions and 5 genes.
The model file names no subsystems; reactions are grouped by the subsystem or pathway that their identifiers have in BiGG, VMH, KEGG or MetaCyc, so a group may be only a fragment of its pathway.

- ATP + D-Tagatose 6-phosphate ⇌ ADP + H+ + D-Tagatose 1,6-biphosphate in the cytosol. ATP:D-tagatose-6-phosphate 1-phosphotransferase (EC 2.7.1.11, 2.7.1.144, 2.7.1.56), encoded by ACEL_RS05065.
- UDP-glucose ⇌ UDP-galactose in the cytosol. UDPglucose 4-epimerase (EC 5.1.3.2), encoded by ACEL_RS10000 and ACEL_RS08640.
- UTP + D-Galactose 1-phosphate ⇌ PPi + UDP-galactose in the cytosol. UTP:alpha-D-galactose-1-phosphate uridylyltransferase (EC 2.7.7.10), encoded by ACEL_RS08635.
- ATP + Galactose ⇌ ADP + H+ + D-Galactose 1-phosphate in the cytosol. ATP:D-galactose 1-phosphotransferase (EC 2.7.1.6), encoded by ACEL_RS08645.

Genes: ACEL_RS05065, ACEL_RS10000, ACEL_RS08640, ACEL_RS08635, ACEL_RS08645